RNA degradation - Zobellella sp. An-6
KEGG pathway zon03018
Organism: Zobellella sp. An-6 (Prokaryotes > Bacteria > other Gammaproteobacteria > Aeromonadales)
Genes are placed on KEGG's reference pathway by orthology. The organism may not use every step.
Only part of this genome's gene assignments is listed here.
Class: Genetic Information Processing > Folding, sorting and degradation

The correct processing, quality control and turnover of cellular RNA molecules are critical to many aspects in the expression of genetic information. In eukaryotes, two major pathways of mRNA decay exist and both pathways are initiated by poly(A) shortening of the mRNA. In the 5' to 3' pathway, this is followed by decapping which then permits the 5' to 3' exonucleolytic degradation of transcripts. In the 3' to 5' pathway, the exosome, a large multisubunit complex, plays a key role. The exosome exists in archaeal cells, too. In bacteria, endoribonuclease E, a key enzyme involved in RNA decay and processing, organizes a protein complex called degradosome. RNase E or R interacts with the phosphate-dependent exoribonuclease polynucleotide phosphorylase, DEAD-box helicases, and additional factors in the RNA-degrading complex.

[Genes]
- rho (ACT7DK_01625): transcription termination factor Rho [K03628]
- groL (ACT7DK_15820): chaperonin GroEL [K04077; EC 5.6.1.7]
